De Novo Triacylglycerol Biosynthesis TG(20:0/8:0/i-12:0) (SMP0105564, PW106605)

Organism: Rattus norvegicus
Category: Metabolic

Description:
A triglyceride (TG, triacylglycerol, TAG, or triacylglyceride) is an ester derived from glycerol and three fatty acids. Triglycerides are the main constituents of body fat in humans and other animals, as well as vegetable fat. They are also present in the blood to enable the bidirectional transference of adipose fat and blood glucose from the liver, and are a major component of human skin oils (Wikipedia). De novo biosynthesis of triglycerides is also known as the phosphatidic acid pathway, and it is mainly associated with the liver and adipose tissue. All membrane-localized enzymes are coloured dark green in the image. First, dihydroxyacetone phosphate (or glycerone phosphate) from glycolysis is used by the cytosolic enzyme glycerol-3-phosphate dehydrogenase [NAD(+)] to synthesize sn-glycerol 3-phosphate. Second, the mitochondrial outer membrane enzyme glycerol-3-phosphate acyltransferase esterifies an acyl-group to the sn-1 position of sn-glycerol 3-phosphate to form 1-acyl-sn-glycerol 3-phosphate (lysophosphatidic acid or LPA). The next three steps are localized to the endoplasmic reticulum membrane. The enzyme 1-acyl-sn-glycerol-3-phosphate acyltransferase converts LPA into phosphatidic acid (1,2-diacyl-sn-glycerol 3-phosphate) by esterifying an acyl-group to the sn-2 position of the glycerol backbone. Next, magnesium-dependent phosphatidate phosphatase catalyzes the conversion of phosphatidic acid into diacylglycerol. Last, the enzyme diacylglycerol O-acyltransferase synthesizes triacylglycerol from diacylglycerol and a fatty acyl-CoA.

Steps:
1. NADH + Dihydroxyacetone phosphate + Hydrogen Ion => NAD + Glycerol 3-phosphate; enzyme: Glycerol-3-phosphate dehydrogenase [NAD(+)], cytoplasmic (Gpd1l)
2. Eicosanoyl-CoA + Glycerol 3-phosphate => Coenzyme A + LPA(20:0/0:0); enzyme: Glycerol-3-phosphate acyltransferase 2, mitochondrial (Gpat2)
3. Transport: LPA(20:0/0:0) [Mitochondrial Outer Membrane] => LPA(20:0/0:0) [Endoplasmic Reticulum Membrane]
4. LPA(20:0/0:0) + Octanoyl-CoA => Coenzyme A + PA(20:0/8:0); enzyme: 1-acylglycerol-3-phosphate O-acyltransferase 1
5. Water + PA(20:0/8:0) => DG(20:0/8:0/0:0) + Phosphate; enzyme: Lipin 2
6. Isododecanoyl-CoA + DG(20:0/8:0/0:0) => Coenzyme A + TG(20:0/8:0/i-12:0); enzyme: Diacylglycerol O-acyltransferase (Dgat1)

Linked pathways:
Glycolysis via Dihydroxyacetone phosphate

Proteins:
Glycerol-3-phosphate dehydrogenase [NAD(+)] (Gpd1l, D3ZAP9); Glycerol-3-phosphate acyltransferase 2, mitochondrial (Gpat2, D3ZI76); 1-acylglycerol-3-phosphate O-acyltransferase 1; Lipin 2; Diacylglycerol O-acyltransferase 1 (Dgat1, Q9ERM3)

Metabolites:
Coenzyme A; DG(20:0/8:0/0:0); Dihydroxyacetone phosphate; Eicosanoyl-CoA; Glycerol 3-phosphate; Hydrogen Ion; Isododecanoyl-CoA; LPA(20:0/0:0); NAD; NADH; Octanoyl-CoA; PA(20:0/8:0); Phosphate; TG(20:0/8:0/i-12:0); Water